One subsystem of Model Exported from COBRA Toolbox (emilpaulitz/PCM), a genome-scale metabolic model of an organism or community that the file does not name: 5 reactions and 4 genes.

- alpha-Ketoglutarate, 2-Oxoglutarate + L-Valine ⇌ Glutamate + 3-Methyl-2-oxobutanoate in the chloroplast. L-Valine:2-oxoglutarate aminotransferase (EC 2.6.1.42), encoded by ATSah_0_3G45070.
- (R)-2,3-dihydroxy-3-methylbutanoate ⇌ H2O, water + 3-Methyl-2-oxobutanoate in the chloroplast. (R)-2,3-Dihydroxy-3-methylbutanoate hydro-lyase (EC 4.2.1.9), encoded by ATSah_0_3G33370.
- 2 Pyruvate + H+, proton → CO2, carbon dioxide + 2-Acetolactate in the chloroplast. pyruvate:pyruvate acetaldehydetransferase (decarboxylating); (EC 2.2.1.6), encoded by ATSah_0_3G44010.
- Nicotinamide adenine dinucleotide phosphate - reduced + H+, proton + 2-Acetolactate ⇌ Nicotinamide adenine dinucleotide phosphate + (R)-2,3-dihydroxy-3-methylbutanoate in the chloroplast. 2,3-Dihydroxy-3-methylbutanoate:NADP+ oxidoreductase (isomerizing) (EC 1.1.1.86), encoded by ATSah_0_3G53610.
- Nicotinamide adenine dinucleotide phosphate + (R)-2,3-dihydroxy-3-methylbutanoate ⇌ Nicotinamide adenine dinucleotide phosphate - reduced + H+, proton + 2-Acetolactate in the chloroplast. (R)-2,3-dihydroxy-3-methylbutanoate:NADP+ oxidoreductase (isomerizing) (EC 1.1.1.86), encoded by ATSah_0_3G53610.

Subsystem: MetaCyc:L-valine biosynthesis